Valine, leucine and isoleucine degradation in Abyssicoccus albus
Subsystem of 1817405.5 (emmamglass/ProbioticsAndWomensHealth), a genome-scale metabolic model of Abyssicoccus albus. It holds 14 reactions and 7 genes.
The model file names no subsystems; reactions are grouped by the subsystem or pathway that their identifiers have in BiGG, VMH, KEGG or MetaCyc, so a group may be only a fragment of its pathway.
The model names genes by KEGG entries, such as sbac:BVH56_07850. These are probably homologs, not this organism's own genes.

- L-Valine + 2-Oxoglutarate <=> 3-Methyl-2-oxobutanoate + L-Glutamate in the cytosol. Valine Transaminase (EC 2.6.1.42, 2.6.1.6), encoded by sbac:BVH56_07850.
- L-Isoleucine + 2-Oxoglutarate <=> 3MOP + L-Glutamate in the cytosol. Isoleucine Transaminase (EC 2.6.1.42), encoded by sbac:BVH56_07850.
- L-Leucine + 2-Oxoglutarate <=> 4MOP + L-Glutamate in the cytosol. BRANCHED-CHAINAMINOTRANSFERLEU-RXN (EC 2.6.1.42, 2.6.1.6, 2.6.1.67), encoded by sbac:BVH56_07850.
- L-Leucine + H2O + NAD <=> 4MOP + NADH + NH3 + H+ in the cytosol. L-leucine:NAD+ oxidoreductase(deaminating) (EC 1.4.1.9), encoded by sbac:BVH56_03880.
- TPP + H+ + 4MOP <=> 3-Methyl-1-hydroxybutyl-TPP + CO2 in the cytosol. 3-methyl-2-oxobutanoate dehydrogenase, 4-Methyl-2-oxopentanoate transforming (EC 1.2.4.4), encoded by sta:STHERM_c19760.
- TPP + H+ + 3MOP <=> 2-Methyl-1-hydroxybutyl-TPP + CO2 in the cytosol. 3-methyl-2-oxobutanoate dehydrogenase, 3-Methyl-2-oxopentanoate transforming (EC 1.2.4.4), encoded by sta:STHERM_c19760.
- H2O + NAD + L-Valine <=> NADH + NH3 + H+ + 3-Methyl-2-oxobutanoate in the cytosol. L-Valine:NAD+ oxidoreductase(deaminating) (EC 1.4.1.-, 1.4.1.23, 1.4.1.9), encoded by sbac:BVH56_03880.
- TPP + H+ + 3-Methyl-2-oxobutanoate <=> CO2 + 2-Methyl-1-hydroxypropyl-TPP in the cytosol. 3-methyl-2-oxobutanoate dehydrogenase (EC 1.2.4.4), encoded by sta:STHERM_c19760.
- 2-Methyl-1-hydroxypropyl-TPP + Lipoamide <=> TPP + S-(2-Methylpropionyl)-dihydrolipoamide in the cytosol. 3-methyl-2-oxobutanoate dehydrogenase, 2-Methyl-1-hydroxypropyl-ThPP transforming (EC 1.2.4.4), encoded by sta:STHERM_c19760.
- 3-Oxo-2-methylpropanoate + H2O + NAD <=> Methylmalonate + NADH + 2 H+ in the cytosol. (S)-Methylmalonate semialdehyde:NAD+ oxidoreductase (EC 1.2.1.3), encoded by sbac:BVH56_00400 or sbac:BVH56_03055 or sbac:BVH56_01200.
- Methacrylyl-CoA + H2O <=> (S)-3-Hydroxyisobutyryl-CoA in the cytosol. (S)-3-Hydroxyisobutyryl-CoA hydro-lyase (EC 4.2.1.17), encoded by dex:HWD60_13890.
- Dimethylacryloyl-CoA + H2O <=> 3-Hydroxyisovaleryl-CoA in the cytosol. Enoyl-Coa Hydratase, 3-Hydroxyisovaleryl-Coa Forming (EC 4.2.1.17), encoded by dex:HWD60_13890.
- 2-methyl-3-hydroxy-butyryl-CoA <=> Tiglyl-CoA + H2O in the cytosol. Unsaturated Acyl-Coa Hydratase (EC 4.2.1.17), encoded by dex:HWD60_13890.
- HMG-CoA <=> 3-Methylglutaconyl-CoA + H2O in the cytosol. (S)-3-Hydroxy-3-Methylglutaryl-Coa Hydro-Lyase (Trans-3-Methylglutaconyl-Coa-Forming) (EC 4.2.1.18), no gene assigned.